KBase model GCF_000027325.1: Pyruvate metabolism
Organism: Mycoplasmoides genitalium G37
3 reactions and 1 gene.
The model file names no subsystems; reactions are grouped by the subsystem or pathway that their identifiers have in BiGG, VMH, KEGG or MetaCyc, so a group may be only a fragment of its pathway.

1. (S)-Lactate:ferricytochrome-c 2-oxidoreductase, EC 1.1.2.3
   2 Cytochrome c3+ + L-Lactate <=> Pyruvate + 2 H+ + 2 Cytochrome c2+  (cytosol)
   Genes: MG_RS02710

2. Pyruvate Oxidase (2)
   H2O + 1.5 O2 + Phosphate + Pyruvate + H+ => CO2 + 2 H2O2 + Acetylphosphate  (cytosol)

3. (S)-lactaldehyde:NAD+ oxidoreductase, EC 1.2.1.-, 1.2.1.21, 1.2.1.22
   NADH + 2 H+ + L-Lactate => H2O + NAD + L-Lactaldehyde  (cytosol)